Biosynthesis of amino acids - Glutamicibacter halophytocola
KEGG pathway gar01230
Organism: Glutamicibacter halophytocola (Prokaryotes > Bacteria > Actinomycetota > Glutamicibacter)
The steps and any description are KEGG's general ones. This genome's genes are matched to them by orthology.
Class: Pathway map

Valine/isoleucine biosynthesis, pyruvate => valine / 2-oxobutanoate => isoleucine (module M00019, complete in this genome)
(1) Pyruvate => (S)-2-Acetolactate. (S)-2-Acetolactate + CO2 <=> 2 Pyruvate (R00226, EC 2.2.1.6). Catalysed by acetolactate synthase I/II/III large subunit: AOZ07_00850, AOZ07_01315, AOZ07_03465, AOZ07_07260; acetolactate synthase I/III small subunit: AOZ07_07265.
(2) (S)-2-Acetolactate <=> 3-Hydroxy-3-methyl-2-oxobutanoic acid (R05071, EC 1.1.1.86). Catalysed by ketol-acid reductoisomerase: AOZ07_07270.
(3) 3-Hydroxy-3-methyl-2-oxobutanoic acid => (R)-2,3-Dihydroxy-3-methylbutanoate. (R)-2,3-Dihydroxy-3-methylbutanoate + NADP+ <=> 3-Hydroxy-3-methyl-2-oxobutanoic acid + NADPH + H+ (R04440, EC 1.1.1.86). Catalysed by ketol-acid reductoisomerase: AOZ07_07270.
* Alternative to steps 2-3: (S)-2-Acetolactate => (R)-2,3-Dihydroxy-3-methylbutanoate. (R)-2,3-Dihydroxy-3-methylbutanoate + NADP+ <=> (S)-2-Acetolactate + NADPH + H+ (R04439, EC 1.1.1.86). Catalysed by ketol-acid reductoisomerase: AOZ07_07270.
(4) (R)-2,3-Dihydroxy-3-methylbutanoate => 3-Methyl-2-oxobutanoic acid. (R)-2,3-Dihydroxy-3-methylbutanoate <=> 3-Methyl-2-oxobutanoic acid + H2O (R04441, EC 4.2.1.9). Catalysed by dihydroxy-acid dehydratase: AOZ07_06990, AOZ07_07255.
(5) 3-Methyl-2-oxobutanoic acid <=> L-Valine. L-Valine + 2-Oxoglutarate <=> 3-Methyl-2-oxobutanoic acid + L-Glutamate (R01214, EC 2.6.1.42). Catalysed by branched-chain amino acid aminotransferase: AOZ07_07390.
(6) New starting compound: 2-Oxobutanoate => (S)-2-Aceto-2-hydroxybutanoate. Pyruvate + 2-Oxobutanoate <=> (S)-2-Aceto-2-hydroxybutanoate + CO2 (R08648, EC 2.2.1.6). Catalysed by acetolactate synthase I/II/III large subunit: AOZ07_00850, AOZ07_01315, AOZ07_03465, AOZ07_07260; acetolactate synthase I/III small subunit: AOZ07_07265.
(7) (S)-2-Aceto-2-hydroxybutanoate <=> (R)-3-Hydroxy-3-methyl-2-oxopentanoate (R05069, EC 1.1.1.86). Catalysed by ketol-acid reductoisomerase: AOZ07_07270.
(8) (R)-3-Hydroxy-3-methyl-2-oxopentanoate => (R)-2,3-Dihydroxy-3-methylpentanoate. (R)-2,3-Dihydroxy-3-methylpentanoate + NADP+ <=> (R)-3-Hydroxy-3-methyl-2-oxopentanoate + NADPH + H+ (R05068, EC 1.1.1.86). Catalysed by ketol-acid reductoisomerase: AOZ07_07270.
(9) (R)-2,3-Dihydroxy-3-methylpentanoate => (S)-3-Methyl-2-oxopentanoic acid. (R)-2,3-Dihydroxy-3-methylpentanoate <=> (S)-3-Methyl-2-oxopentanoic acid + H2O (R05070, EC 4.2.1.9). Catalysed by dihydroxy-acid dehydratase: AOZ07_06990, AOZ07_07255.
(10) (S)-3-Methyl-2-oxopentanoic acid <=> L-Isoleucine. L-Isoleucine + 2-Oxoglutarate <=> (S)-3-Methyl-2-oxopentanoic acid + L-Glutamate (R02199, EC 2.6.1.42). Catalysed by branched-chain amino acid aminotransferase: AOZ07_07390.

Lysine biosynthesis, succinyl-DAP pathway, aspartate => lysine (module M00016, complete in this genome)
(1) L-Aspartate => 4-Phospho-L-aspartate. ATP + L-Aspartate <=> ADP + 4-Phospho-L-aspartate (R00480, EC 2.7.2.4). Catalysed by aspartate kinase: AOZ07_01955.
(2) 4-Phospho-L-aspartate => L-Aspartate 4-semialdehyde. L-Aspartate 4-semialdehyde + Orthophosphate + NADP+ <=> 4-Phospho-L-aspartate + NADPH + H+ (R02291, EC 1.2.1.11). Catalysed by aspartate-semialdehyde dehydrogenase: AOZ07_12290.
(3) L-Aspartate 4-semialdehyde => (2S,4S)-4-Hydroxy-2,3,4,5-tetrahydrodipicolinate. L-Aspartate 4-semialdehyde + Pyruvate <=> (2S,4S)-4-Hydroxy-2,3,4,5-tetrahydrodipicolinate + H2O (R10147, EC 4.3.3.7). Catalysed by 4-hydroxy-tetrahydrodipicolinate synthase: AOZ07_01690, AOZ07_05725, AOZ07_08295.
(4) (2S,4S)-4-Hydroxy-2,3,4,5-tetrahydrodipicolinate => 2,3,4,5-Tetrahydrodipicolinate. 2,3,4,5-Tetrahydrodipicolinate + NAD+ + H2O <=> (2S,4S)-4-Hydroxy-2,3,4,5-tetrahydrodipicolinate + NADH + H+ (R04198, EC 1.17.1.8). Catalysed by 4-hydroxy-tetrahydrodipicolinate reductase: AOZ07_05625. Alternatively: 2,3,4,5-Tetrahydrodipicolinate + NADP+ + H2O <=> (2S,4S)-4-Hydroxy-2,3,4,5-tetrahydrodipicolinate + NADPH + H+ (R04199, EC 1.17.1.8). Catalysed by 4-hydroxy-tetrahydrodipicolinate reductase: AOZ07_05625.
(5) 2,3,4,5-Tetrahydrodipicolinate => N-Succinyl-2-L-amino-6-oxoheptanedioate. Succinyl-CoA + 2,3,4,5-Tetrahydrodipicolinate + H2O <=> CoA + N-Succinyl-2-L-amino-6-oxoheptanedioate (R04365, EC 2.3.1.117). Catalysed by 2,3,4,5-tetrahydropyridine-2,6-dicarboxylate N-succinyltransferase: AOZ07_11140.
(6) N-Succinyl-2-L-amino-6-oxoheptanedioate => N-Succinyl-LL-2,6-diaminoheptanedioate. N-Succinyl-LL-2,6-diaminoheptanedioate + 2-Oxoglutarate <=> N-Succinyl-2-L-amino-6-oxoheptanedioate + L-Glutamate (R04475, EC 2.6.1.17). Catalysed by acetylornithine/N-succinyldiaminopimelate aminotransferase: argD (AOZ07_06030); N-succinyldiaminopimelate aminotransferase: AOZ07_07495.
(7) N-Succinyl-LL-2,6-diaminoheptanedioate => LL-2,6-Diaminoheptanedioate. N-Succinyl-LL-2,6-diaminoheptanedioate + H2O <=> Succinate + LL-2,6-Diaminoheptanedioate (R02734, EC 3.5.1.18). Catalysed by succinyl-diaminopimelate desuccinylase: AOZ07_11135.
(8) LL-2,6-Diaminoheptanedioate <=> meso-2,6-Diaminoheptanedioate (R02735, EC 5.1.1.7). Catalysed by diaminopimelate epimerase: AOZ07_05855.
(9) meso-2,6-Diaminoheptanedioate => L-Lysine. meso-2,6-Diaminoheptanedioate <=> L-Lysine + CO2 (R00451, EC 4.1.1.20). Catalysed by diaminopimelate decarboxylase: AOZ07_06555, AOZ07_16110.

Histidine biosynthesis, PRPP => histidine (module M00026, complete in this genome)
(1) 5-Phospho-alpha-D-ribose 1-diphosphate => 1-(5-Phospho-D-ribosyl)-ATP. 1-(5-Phospho-D-ribosyl)-ATP + Diphosphate <=> ATP + 5-Phospho-alpha-D-ribose 1-diphosphate (R01071, EC 2.4.2.17). Catalysed by ATP phosphoribosyltransferase: AOZ07_10150.
(2) 1-(5-Phospho-D-ribosyl)-ATP => Phosphoribosyl-AMP. 1-(5-Phospho-D-ribosyl)-ATP + H2O <=> Phosphoribosyl-AMP + Diphosphate (R04035, EC 3.6.1.31). Catalysed by phosphoribosyl-ATP pyrophosphohydrolase: hisE (AOZ07_10155).
(3) Phosphoribosyl-AMP => 5-(5-Phospho-D-ribosylaminoformimino)-1-(5-phosphoribosyl)-imidazole-4-carboxamide. Phosphoribosyl-AMP + H2O <=> 5-(5-Phospho-D-ribosylaminoformimino)-1-(5-phosphoribosyl)-imidazole-4-carboxamide (R04037, EC 3.5.4.19). Catalysed by phosphoribosyl-AMP cyclohydrolase: AOZ07_10125.
(4) 5-(5-Phospho-D-ribosylaminoformimino)-1-(5-phosphoribosyl)-imidazole-4-carboxamide <=> N-(5'-Phospho-D-1'-ribulosylformimino)-5-amino-1-(5''-phospho-D-ribosyl)-4-imidazolecarboxamide (R04640, EC 5.3.1.16). Catalysed by phosphoribosyl isomerase A: AOZ07_05905.
(5) N-(5'-Phospho-D-1'-ribulosylformimino)-5-amino-1-(5''-phospho-D-ribosyl)-4-imidazolecarboxamide => D-erythro-1-(Imidazol-4-yl)glycerol 3-phosphate. N-(5'-Phospho-D-1'-ribulosylformimino)-5-amino-1-(5''-phospho-D-ribosyl)-4-imidazolecarboxamide + L-Glutamine <=> D-erythro-1-(Imidazol-4-yl)glycerol 3-phosphate + 1-(5'-Phosphoribosyl)-5-amino-4-imidazolecarboxamide + L-Glutamate (R04558, EC 4.3.2.10). Catalysed by imidazole glycerol-phosphate synthase subunit HisF: AOZ07_10145; imidazole glycerol-phosphate synthase subunit HisH: AOZ07_05900.
(6) D-erythro-1-(Imidazol-4-yl)glycerol 3-phosphate => 3-(Imidazol-4-yl)-2-oxopropyl phosphate. D-erythro-1-(Imidazol-4-yl)glycerol 3-phosphate <=> 3-(Imidazol-4-yl)-2-oxopropyl phosphate + H2O (R03457, EC 4.2.1.19). Catalysed by imidazoleglycerol-phosphate dehydratase: AOZ07_05895.
(7) 3-(Imidazol-4-yl)-2-oxopropyl phosphate => L-Histidinol phosphate. L-Histidinol phosphate + 2-Oxoglutarate <=> 3-(Imidazol-4-yl)-2-oxopropyl phosphate + L-Glutamate (R03243, EC 2.6.1.9). Catalysed by histidinol-phosphate aminotransferase: AOZ07_05890, AOZ07_09365, AOZ07_14900.
(8) L-Histidinol phosphate => L-Histidinol. L-Histidinol phosphate + H2O <=> L-Histidinol + Orthophosphate (R03013, EC 3.1.3.15). Catalysed by histidinol-phosphatase: AOZ07_06430.
(9) L-Histidinol => L-Histidinal. L-Histidinol + NAD+ <=> L-Histidinal + NADH + H+ (R03012, EC 1.1.1.23). Catalysed by histidinol dehydrogenase: AOZ07_10600.
(10) L-Histidinal => L-Histidine. L-Histidinal + H2O + NAD+ <=> L-Histidine + NADH + H+ (R01163, EC 1.1.1.23). Catalysed by histidinol dehydrogenase: AOZ07_10600.

Shikimate pathway, phosphoenolpyruvate + erythrose-4P => chorismate (module M00022, complete in this genome)
(1) Phosphoenolpyruvate + D-Erythrose 4-phosphate => 2-Dehydro-3-deoxy-D-arabino-heptonate 7-phosphate. Phosphoenolpyruvate + D-Erythrose 4-phosphate + H2O <=> 2-Dehydro-3-deoxy-D-arabino-heptonate 7-phosphate + Orthophosphate (R01826, EC 2.5.1.54). Catalysed by 3-deoxy-7-phosphoheptulonate synthase: AOZ07_06330.
(2) 2-Dehydro-3-deoxy-D-arabino-heptonate 7-phosphate => 3-Dehydroquinate. 2-Dehydro-3-deoxy-D-arabino-heptonate 7-phosphate <=> 3-Dehydroquinate + Orthophosphate (R03083, EC 4.2.3.4). Catalysed by 3-dehydroquinate synthase: AOZ07_08850.
(3) 3-Dehydroquinate => 3-Dehydroshikimate. 3-Dehydroquinate <=> 3-Dehydroshikimate + H2O (R03084, EC 4.2.1.10). Catalysed by 3-dehydroquinate dehydratase II: AOZ07_12915.
(4) 3-Dehydroshikimate => Shikimate. Shikimate + NADP+ <=> 3-Dehydroshikimate + NADPH + H+ (R02413, EC 1.1.1.25). Catalysed by shikimate dehydrogenase: AOZ07_13410.
(5) Shikimate => Shikimate 3-phosphate. ATP + Shikimate <=> ADP + Shikimate 3-phosphate (R02412, EC 2.7.1.71). Catalysed by shikimate kinase: AOZ07_08855.
(6) Shikimate 3-phosphate => 5-O-(1-Carboxyvinyl)-3-phosphoshikimate. Phosphoenolpyruvate + Shikimate 3-phosphate <=> Orthophosphate + 5-O-(1-Carboxyvinyl)-3-phosphoshikimate (R03460, EC 2.5.1.19). Catalysed by 3-phosphoshikimate 1-carboxyvinyltransferase: AOZ07_06440.
(7) 5-O-(1-Carboxyvinyl)-3-phosphoshikimate => Chorismate. 5-O-(1-Carboxyvinyl)-3-phosphoshikimate <=> Chorismate + Orthophosphate (R01714, EC 4.2.3.5). Catalysed by chorismate synthase: AOZ07_08860.

Ornithine biosynthesis, glutamate => ornithine (module M00028, complete in this genome)
(1) L-Glutamate => N-Acetyl-L-glutamate. Acetyl-CoA + L-Glutamate <=> CoA + N-Acetyl-L-glutamate (R00259, EC 2.3.1.1). Catalysed by amino-acid N-acetyltransferase: AOZ07_00585; glutamate N-acetyltransferase / amino-acid N-acetyltransferase: AOZ07_06020.
(2) N-Acetyl-L-glutamate => N-Acetyl-L-glutamate 5-phosphate. ATP + N-Acetyl-L-glutamate <=> ADP + N-Acetyl-L-glutamate 5-phosphate (R02649, EC 2.7.2.8). Catalysed by acetylglutamate kinase: AOZ07_06025.
(3) N-Acetyl-L-glutamate 5-phosphate => N-Acetyl-L-glutamate 5-semialdehyde. N-Acetyl-L-glutamate 5-semialdehyde + Orthophosphate + NADP+ <=> N-Acetyl-L-glutamate 5-phosphate + NADPH + H+ (R03443, EC 1.2.1.38). Catalysed by N-acetyl-gamma-glutamyl-phosphate reductase: AOZ07_06015.
(4) N-Acetyl-L-glutamate 5-semialdehyde => N-Acetylornithine. N-Acetylornithine + 2-Oxoglutarate <=> N-Acetyl-L-glutamate 5-semialdehyde + L-Glutamate (R02283, EC 2.6.1.11). Catalysed by acetylornithine/N-succinyldiaminopimelate aminotransferase: argD.
(5) N-Acetylornithine => L-Ornithine. N-Acetylornithine + H2O <=> Acetate + L-Ornithine (R00669, EC 3.5.1.16). Catalysed by acetylornithine deacetylase: AOZ07_07995. Alternatively: N-Acetylornithine + L-Glutamate <=> L-Ornithine + N-Acetyl-L-glutamate (R02282, EC 2.3.1.35). Catalysed by glutamate N-acetyltransferase / amino-acid N-acetyltransferase: AOZ07_06020.

Glycolysis, core module involving three-carbon compounds (module M00002, complete in this genome)
(1) Glycerone phosphate <=> D-Glyceraldehyde 3-phosphate. D-Glyceraldehyde 3-phosphate <=> Glycerone phosphate (R01015, EC 5.3.1.1). Catalysed by triosephosphate isomerase (TIM): AOZ07_09865.
(2) D-Glyceraldehyde 3-phosphate <=> 3-Phospho-D-glyceroyl phosphate. D-Glyceraldehyde 3-phosphate + Orthophosphate + NAD+ <=> 3-Phospho-D-glyceroyl phosphate + NADH + H+ (R01061, EC 1.2.1.12). Catalysed by glyceraldehyde 3-phosphate dehydrogenase (phosphorylating): AOZ07_08110, AOZ07_09875.
(3) 3-Phospho-D-glyceroyl phosphate <=> 3-Phospho-D-glycerate. ATP + 3-Phospho-D-glycerate <=> ADP + 3-Phospho-D-glyceroyl phosphate (R01512, EC 2.7.2.3). Catalysed by phosphoglycerate kinase: pgk (AOZ07_09870).
(4) 3-Phospho-D-glycerate <=> 2-Phospho-D-glycerate. 2-Phospho-D-glycerate <=> 3-Phospho-D-glycerate (R01518, EC 5.4.2.11). Catalysed by 2,3-bisphosphoglycerate-dependent phosphoglycerate mutase: AOZ07_02720.
(5) 2-Phospho-D-glycerate <=> Phosphoenolpyruvate. 2-Phospho-D-glycerate <=> Phosphoenolpyruvate + H2O (R00658, EC 4.2.1.11). Catalysed by enolase 1/2/3: eno (AOZ07_04115).
(6) Phosphoenolpyruvate => Pyruvate. ATP + Pyruvate <=> ADP + Phosphoenolpyruvate (R00200, EC 2.7.1.40). Catalysed by pyruvate kinase: AOZ07_10075.

Threonine biosynthesis, aspartate => homoserine => threonine (module M00018, complete in this genome)
(1) L-Aspartate => 4-Phospho-L-aspartate. Reaction R00480 (AOZ07_01955), as in step 1 of module M00016.
(2) 4-Phospho-L-aspartate => L-Aspartate 4-semialdehyde. Reaction R02291 (AOZ07_12290), as in step 2 of module M00016.
(3) L-Aspartate 4-semialdehyde => L-Homoserine. L-Homoserine + NAD+ <=> L-Aspartate 4-semialdehyde + NADH + H+ (R01773, EC 1.1.1.3). Catalysed by homoserine dehydrogenase: AOZ07_06560. Alternatively: L-Homoserine + NADP+ <=> L-Aspartate 4-semialdehyde + NADPH + H+ (R01775, EC 1.1.1.3). Catalysed by homoserine dehydrogenase: AOZ07_06560.
(4) L-Homoserine => O-Phospho-L-homoserine. ATP + L-Homoserine <=> ADP + O-Phospho-L-homoserine (R01771, EC 2.7.1.39). Catalysed by homoserine kinase: AOZ07_06570.
(5) O-Phospho-L-homoserine => L-Threonine. O-Phospho-L-homoserine + H2O <=> L-Threonine + Orthophosphate (R01466, EC 4.2.3.1). Catalysed by threonine synthase: AOZ07_06565.

Pentose phosphate pathway, non-oxidative phase, fructose-6P => ribose-5P (module M00007, complete in this genome)
(1) D-Fructose 6-phosphate + D-Glyceraldehyde 3-phosphate <=> D-Erythrose 4-phosphate + D-Xylulose 5-phosphate (R01067, EC 2.2.1.1). Catalysed by transketolase: AOZ07_09790.
(2) D-Erythrose 4-phosphate + D-Fructose 6-phosphate <=> Sedoheptulose 7-phosphate + D-Glyceraldehyde 3-phosphate. Sedoheptulose 7-phosphate + D-Glyceraldehyde 3-phosphate <=> D-Erythrose 4-phosphate + D-Fructose 6-phosphate (R08575, EC 2.2.1.2). Catalysed by transaldolase: AOZ07_09795.
(3) Sedoheptulose 7-phosphate + D-Glyceraldehyde 3-phosphate <=> D-Ribose 5-phosphate + D-Xylulose 5-phosphate (R01641, EC 2.2.1.1). Catalysed by transketolase: AOZ07_09790.
(4) D-Xylulose 5-phosphate <=> D-Ribulose 5-phosphate. D-Ribulose 5-phosphate <=> D-Xylulose 5-phosphate (R01529, EC 5.1.3.1). Catalysed by ribulose-phosphate 3-epimerase: AOZ07_10185.
(5) D-Ribulose 5-phosphate <=> D-Ribose 5-phosphate. D-Ribose 5-phosphate <=> D-Ribulose 5-phosphate (R01056, EC 5.3.1.6). Catalysed by ribose 5-phosphate isomerase B: AOZ07_09635.

Formaldehyde assimilation, ribulose monophosphate pathway (module M00345, complete in this genome)
(1) D-Ribulose 5-phosphate + Formaldehyde <=> D-arabino-Hex-3-ulose 6-phosphate (R05338, EC 4.1.2.43). Catalysed by 3-hexulose-6-phosphate synthase: AOZ07_14970.
(2) D-arabino-Hex-3-ulose 6-phosphate <=> D-Fructose 6-phosphate (R05339, EC 5.3.1.27). Catalysed by 6-phospho-3-hexuloisomerase: AOZ07_14975.
(3) D-Fructose 6-phosphate <=> D-Fructose 1,6-bisphosphate. ATP + D-Fructose 6-phosphate <=> ADP + D-Fructose 1,6-bisphosphate (R00756, EC 2.7.1.11). Catalysed by ATP-dependent phosphofructokinase / diphosphate-dependent phosphofructokinase: AOZ07_12230.
(4) D-Fructose 1,6-bisphosphate <=> D-Glyceraldehyde 3-phosphate. D-Fructose 1,6-bisphosphate <=> Glycerone phosphate + D-Glyceraldehyde 3-phosphate (R01068, EC 4.1.2.13). Catalysed by fructose-bisphosphate aldolase, class II: AOZ07_01125.

Serine biosynthesis, glycerate-3P => serine (module M00020, complete in this genome)
(1) 3-Phospho-D-glycerate <=> 3-Phosphonooxypyruvate. 3-Phospho-D-glycerate + NAD+ <=> 3-Phosphonooxypyruvate + NADH + H+ (R01513, EC 1.1.1.95). Catalysed by D-3-phosphoglycerate dehydrogenase / 2-oxoglutarate reductase: AOZ07_07305.
(2) 3-Phosphonooxypyruvate <=> O-Phospho-L-serine. O-Phospho-L-serine + 2-Oxoglutarate <=> 3-Phosphonooxypyruvate + L-Glutamate (R04173, EC 2.6.1.52). Catalysed by phosphoserine aminotransferase: AOZ07_03320.
(3) O-Phospho-L-serine => L-Serine. O-Phospho-L-serine + H2O <=> L-Serine + Orthophosphate (R00582, EC 3.1.3.3). Catalysed by phosphoserine phosphatase: AOZ07_08215.

Citrate cycle, first carbon oxidation, oxaloacetate => 2-oxoglutarate (module M00010, complete in this genome)
(1) Oxaloacetate + Acetyl-CoA => Citrate. Citrate + CoA <=> Acetyl-CoA + H2O + Oxaloacetate (R00351, EC 2.3.3.1, 2.3.3.5). Catalysed by citrate synthase: AOZ07_11150; 2-methylcitrate synthase: AOZ07_06150.
(2) Citrate => Isocitrate. Citrate <=> cis-Aconitate + H2O (R01325, EC 4.2.1.3). Catalysed by aconitate hydratase: acnA (AOZ07_10375). Then: Isocitrate <=> cis-Aconitate + H2O (R01900, EC 4.2.1.3). Catalysed by aconitate hydratase: acnA. Alternatively: Citrate <=> Isocitrate (R01324, EC 4.2.1.3). Catalysed by aconitate hydratase: acnA.
(3) Isocitrate => 2-Oxoglutarate. Isocitrate + NADP+ <=> Oxalosuccinate + NADPH + H+ (R01899, EC 1.1.1.42). Catalysed by isocitrate dehydrogenase: AOZ07_03765. Then: Oxalosuccinate <=> 2-Oxoglutarate + CO2 (R00268, EC 1.1.1.42). Catalysed by isocitrate dehydrogenase: AOZ07_03765. Alternatively: Isocitrate + NADP+ <=> 2-Oxoglutarate + CO2 + NADPH + H+ (R00267, EC 1.1.1.42). Catalysed by isocitrate dehydrogenase: AOZ07_03765.

Proline biosynthesis, glutamate => proline (module M00015, complete in this genome)
(1) L-Glutamate => L-Glutamyl 5-phosphate. ATP + L-Glutamate <=> ADP + L-Glutamyl 5-phosphate (R00239, EC 2.7.2.11). Catalysed by glutamate 5-kinase: AOZ07_09420.
(2) L-Glutamyl 5-phosphate => L-Glutamate 5-semialdehyde. L-Glutamate 5-semialdehyde + Orthophosphate + NADP+ <=> L-Glutamyl 5-phosphate + NADPH + H+ (R03313, EC 1.2.1.41). Catalysed by glutamate-5-semialdehyde dehydrogenase: AOZ07_09415.
(3) L-Glutamate 5-semialdehyde => (S)-1-Pyrroline-5-carboxylate. L-Glutamate 5-semialdehyde <=> (S)-1-Pyrroline-5-carboxylate + H2O (R03314). Non-enzymatic.
(4) (S)-1-Pyrroline-5-carboxylate => L-Proline. L-Proline + NADP+ <=> (S)-1-Pyrroline-5-carboxylate + NADPH + H+ (R01251, EC 1.5.1.2). Catalysed by pyrroline-5-carboxylate reductase: AOZ07_12810.

Arginine biosynthesis, ornithine => arginine (module M00844, complete in this genome)
(1) Carbamoyl phosphate + L-Ornithine => L-Citrulline. Carbamoyl phosphate + L-Ornithine <=> Orthophosphate + L-Citrulline (R01398, EC 2.1.3.3). Catalysed by ornithine carbamoyltransferase: AOZ07_06035.
(2) L-Citrulline + L-Aspartate => N-(L-Arginino)succinate. ATP + L-Citrulline + L-Aspartate <=> AMP + Diphosphate + N-(L-Arginino)succinate (R01954, EC 6.3.4.5). Catalysed by argininosuccinate synthase: AOZ07_10330.
(3) N-(L-Arginino)succinate => L-Arginine + Fumarate. N-(L-Arginino)succinate <=> Fumarate + L-Arginine (R01086, EC 4.3.2.1). Catalysed by argininosuccinate lyase: AOZ07_06055.

Cysteine biosynthesis, serine => cysteine (module M00021, complete in this genome)
(1) L-Serine => O-Acetyl-L-serine. L-Serine + Acetyl-CoA <=> O-Acetyl-L-serine + CoA (R00586, EC 2.3.1.30). Catalysed by serine O-acetyltransferase: AOZ07_08080.
(2) O-Acetyl-L-serine + Hydrogen sulfide => L-Cysteine. O-Acetyl-L-serine + Hydrogen sulfide <=> L-Cysteine + Acetate (R00897, EC 2.5.1.47). Catalysed by cysteine synthase: AOZ07_08085.

Methionine biosynthesis, aspartate => homoserine => methionine (module M00017, partly present)
(1) L-Aspartate => 4-Phospho-L-aspartate. Reaction R00480 (AOZ07_01955), as in step 1 of module M00016.
(2) 4-Phospho-L-aspartate => L-Aspartate 4-semialdehyde. Reaction R02291 (AOZ07_12290), as in step 2 of module M00016.
(3) L-Aspartate 4-semialdehyde => L-Homoserine. Reaction R01773 (AOZ07_06560), as in step 3 of module M00018. Alternatively: Reaction R01775 (AOZ07_06560), as in step 3 of module M00018.
(4) L-Homoserine => O-Succinyl-L-homoserine. Succinyl-CoA + L-Homoserine <=> CoA + O-Succinyl-L-homoserine (R01777, EC 2.3.1.46). Catalysed by homoserine O-acetyltransferase/O-succinyltransferase: AOZ07_04895.
(5) O-Succinyl-L-homoserine => L-Cystathionine. O-Succinyl-L-homoserine + L-Cysteine <=> L-Cystathionine + Succinate (R03260, EC 2.5.1.48). Catalysed by cystathionine gamma-synthase: AOZ07_02710, AOZ07_03875, AOZ07_12390.
(6) From the product of step 3: L-Homoserine => O-Phospho-L-homoserine. Reaction R01771 (AOZ07_06570), as in step 4 of module M00018.
(7) O-Phospho-L-homoserine => L-Cystathionine. Reaction R13363. No gene is listed for this step.
(8) L-Cystathionine => L-Homocysteine. Reaction R01286. No gene is listed for this step.
(9) L-Homocysteine => L-Methionine. 5-Methyltetrahydropteroyltri-L-glutamate + L-Homocysteine <=> Tetrahydropteroyltri-L-glutamate + L-Methionine (R04405, EC 2.1.1.14). Catalysed by 5-methyltetrahydropteroyltriglutamate--homocysteine methyltransferase: AOZ07_03855.

Tryptophan biosynthesis, chorismate => tryptophan (module M00023, partly present)
(1) Chorismate => Anthranilate. Chorismate + Ammonia <=> Anthranilate + Pyruvate + H2O (R00985, EC 4.1.3.27). Catalysed by anthranilate synthase component I: AOZ07_10120. Alternatively: Chorismate + L-Glutamine <=> Anthranilate + Pyruvate + L-Glutamate (R00986, EC 4.1.3.27). Catalysed by anthranilate synthase component I: AOZ07_10120.
(2) Anthranilate => N-(5-Phospho-D-ribosyl)anthranilate. N-(5-Phospho-D-ribosyl)anthranilate + Diphosphate <=> Anthranilate + 5-Phospho-alpha-D-ribose 1-diphosphate (R01073, EC 2.4.2.18). Catalysed by anthranilate phosphoribosyltransferase: AOZ07_08545.
(3) N-(5-Phospho-D-ribosyl)anthranilate <=> 1-(2-Carboxyphenylamino)-1-deoxy-D-ribulose 5-phosphate (R03509, EC 5.3.1.24). Catalysed by phosphoribosylanthranilate isomerase: AOZ07_13805; phosphoribosyl isomerase A: AOZ07_05905.
(4) 1-(2-Carboxyphenylamino)-1-deoxy-D-ribulose 5-phosphate => Indoleglycerol phosphate. 1-(2-Carboxyphenylamino)-1-deoxy-D-ribulose 5-phosphate <=> Indoleglycerol phosphate + CO2 + H2O (R03508, EC 4.1.1.48). Catalysed by indole-3-glycerol phosphate synthase: AOZ07_10105.
(5) Indoleglycerol phosphate => L-Tryptophan. L-Serine + Indoleglycerol phosphate <=> L-Tryptophan + D-Glyceraldehyde 3-phosphate + H2O (R02722, EC 4.2.1.20). Catalysed by tryptophan synthase alpha chain: AOZ07_10095; tryptophan synthase beta chain: AOZ07_10100.

Phenylalanine biosynthesis, chorismate => phenylpyruvate => phenylalanine (module M00024, partly present)
(1) Chorismate <=> Prephenate (R01715, EC 5.4.99.5). Catalysed by chorismate mutase: AOZ07_10800.
(2) Prephenate => Phenylpyruvate. Prephenate <=> Phenylpyruvate + H2O + CO2 (R01373, EC 4.2.1.51, 4.2.1.91). Catalysed by cyclohexadienyl dehydratase: AOZ07_15865; prephenate dehydratase: AOZ07_00360, AOZ07_05520.
(3) Phenylpyruvate => L-Phenylalanine. L-Phenylalanine + 2-Oxoglutarate <=> Phenylpyruvate + L-Glutamate (R00694, EC 2.6.1.1, 2.6.1.9). Catalysed by aspartate aminotransferase: AOZ07_12200; histidinol-phosphate aminotransferase: AOZ07_05890, AOZ07_09365, AOZ07_14900.

Tyrosine biosynthesis, chorismate => HPP => tyrosine (module M00025, partly present)
(1) Chorismate => Prephenate. Reaction R01715 (AOZ07_10800), as in step 1 of module M00024.
(2) Prephenate => 3-(4-Hydroxyphenyl)pyruvate. Prephenate + NAD+ <=> 3-(4-Hydroxyphenyl)pyruvate + CO2 + NADH + H+ (R01728, EC 1.3.1.12). Catalysed by prephenate dehydrogenase: AOZ07_06235.
(3) 3-(4-Hydroxyphenyl)pyruvate => L-Tyrosine. L-Tyrosine + 2-Oxoglutarate <=> 3-(4-Hydroxyphenyl)pyruvate + L-Glutamate (R00734, EC 2.6.1.1, 2.6.1.9). Catalysed by aspartate aminotransferase: AOZ07_12200; histidinol-phosphate aminotransferase: AOZ07_05890, AOZ07_09365, AOZ07_14900.

Isoleucine biosynthesis, pyruvate => 2-oxobutanoate (module M00535, partly present)
(1) Pyruvate => (R)-2-Methylmalate. Reaction R07399. No gene is listed for this step.
(2) (R)-2-Methylmalate => 2-Methylmaleate. (R)-2-Methylmalate <=> 2-Methylmaleate + H2O (R03896, EC 4.2.1.35). Catalysed by 3-isopropylmalate/(R)-2-methylmalate dehydratase large subunit: AOZ07_07440; 3-isopropylmalate/(R)-2-methylmalate dehydratase small subunit: AOZ07_07445.
(3) 2-Methylmaleate => D-erythro-3-Methylmalate. 2-Methylmaleate + H2O <=> D-erythro-3-Methylmalate (R03898, EC 4.2.1.35). Catalysed by 3-isopropylmalate/(R)-2-methylmalate dehydratase large subunit: AOZ07_07440; 3-isopropylmalate/(R)-2-methylmalate dehydratase small subunit: AOZ07_07445.
(4) D-erythro-3-Methylmalate => 2-Oxobutanoate. 2-Oxobutanoate + CO2 + NADH + H+ <=> D-erythro-3-Methylmalate + NAD+ (R00994, EC 1.1.1.85). Catalysed by 3-isopropylmalate dehydrogenase: AOZ07_07385, AOZ07_15320.

Cysteine biosynthesis, methionine => cysteine (module M00609, partly present)
(1) L-Methionine => S-Adenosyl-L-methionine. Orthophosphate + Diphosphate + S-Adenosyl-L-methionine <=> ATP + L-Methionine + H2O (R00177, EC 2.5.1.6). Catalysed by S-adenosylmethionine synthetase: AOZ07_08770.
(2) S-Adenosyl-L-methionine => S-Adenosyl-L-homocysteine. Reaction R10404. No gene is listed for this step.
(3) S-Adenosyl-L-homocysteine => S-Ribosyl-L-homocysteine. S-Adenosyl-L-homocysteine + H2O <=> S-Ribosyl-L-homocysteine + Adenine (R00194, EC 3.2.2.9). Catalysed by adenosylhomocysteine nucleosidase: AOZ07_05595.
(4) S-Ribosyl-L-homocysteine => L-Homocysteine. S-Ribosyl-L-homocysteine <=> (S)-4,5-Dihydroxypentane-2,3-dione + L-Homocysteine (R01291, EC 4.4.1.21). Catalysed by S-ribosylhomocysteine lyase: AOZ07_05600.
(5) L-Homocysteine => L-Cystathionine. Reaction R10305. No gene is listed for this step.
(6) L-Cystathionine => L-Cysteine. Reaction R01001. No gene is listed for this step.

Further reactions
* N-Acetyl-L-citrulline => L-Citrulline. N-Acetyl-L-citrulline + H2O <=> Acetate + L-Citrulline (R09107, EC 3.5.1.16). Catalysed by acetylornithine deacetylase: AOZ07_07995.
* L-Threonine => 2-Oxobutanoate. L-Threonine <=> 2-Oxobutanoate + Ammonia (R00996, EC 4.3.1.19). Catalysed by threonine dehydratase: AOZ07_04165.
* L-Arogenate => L-Phenylalanine. L-Arogenate <=> L-Phenylalanine + H2O + CO2 (R00691, EC 4.2.1.51, 4.2.1.91). Catalysed by cyclohexadienyl dehydratase: AOZ07_15865; prephenate dehydratase: AOZ07_00360, AOZ07_05520.
* L-Serine + L-Homocysteine => L-Cystathionine. L-Serine + L-Homocysteine <=> L-Cystathionine + H2O (R01290, EC 4.2.1.22). Catalysed by cystathionine beta-synthase: AOZ07_12395.
* D-Ribose 5-phosphate => 5-Phospho-alpha-D-ribose 1-diphosphate. ATP + D-Ribose 5-phosphate <=> AMP + 5-Phospho-alpha-D-ribose 1-diphosphate (R01049, EC 2.7.6.1). Catalysed by ribose-phosphate pyrophosphokinase: AOZ07_04400.
* Pyruvate => Oxaloacetate. ATP + Pyruvate + HCO3- <=> ADP + Orthophosphate + Oxaloacetate (R00344, EC 6.4.1.1). Catalysed by pyruvate carboxylase: AOZ07_06300.
* 3-Methyl-2-oxobutanoic acid => alpha-Isopropylmalate. alpha-Isopropylmalate + CoA <=> Acetyl-CoA + 3-Methyl-2-oxobutanoic acid + H2O (R01213, EC 2.3.3.13). Catalysed by 2-isopropylmalate synthase: AOZ07_08625.
* alpha-Isopropylmalate => (2R,3S)-3-Isopropylmalate. (2R,3S)-3-Isopropylmalate <=> alpha-Isopropylmalate (R10170, EC 4.2.1.33). Catalysed by 3-isopropylmalate/(R)-2-methylmalate dehydratase large subunit: AOZ07_07440; 3-isopropylmalate/(R)-2-methylmalate dehydratase small subunit: AOZ07_07445.
* (2R,3S)-3-Isopropylmalate => 4-Methyl-2-oxopentanoate. (2R,3S)-3-Isopropylmalate + NAD+ <=> 4-Methyl-2-oxopentanoate + CO2 + NADH + H+ (R10052, EC 1.1.1.85). Catalysed by 3-isopropylmalate dehydrogenase: AOZ07_07385, AOZ07_15320.
* L-Aspartate <=> Oxaloacetate. L-Aspartate + 2-Oxoglutarate <=> Oxaloacetate + L-Glutamate (R00355, EC 2.6.1.1). Catalysed by aspartate aminotransferase: AOZ07_12200.
* L-Glutamate => L-Glutamine. ATP + L-Glutamate + Ammonia <=> ADP + Orthophosphate + L-Glutamine (R00253, EC 6.3.1.2). Catalysed by glutamine synthetase: AOZ07_10555, AOZ07_10575, AOZ07_15955.
* L-Glutamine => L-Glutamate. 2 L-Glutamate + NADP+ <=> L-Glutamine + 2-Oxoglutarate + NADPH + H+ (R00114, EC 1.4.1.13). Catalysed by glutamate synthase (NADPH) large chain: AOZ07_10085; glutamate synthase (NADPH) small chain: gltD (AOZ07_10080).
* L-Threonine <=> Glycine. L-Threonine <=> Glycine + Acetaldehyde (R00751, EC 4.1.2.48). Catalysed by threonine aldolase: AOZ07_10295.
* Glycine <=> L-Serine. 5,10-Methylenetetrahydrofolate + Glycine + H2O <=> Tetrahydrofolate + L-Serine (R00945, EC 2.1.2.1). Catalysed by glycine hydroxymethyltransferase: AOZ07_13505, AOZ07_16515.
* L-Serine => Pyruvate. L-Serine <=> Pyruvate + Ammonia (R00220, EC 4.3.1.17, 4.3.1.19). Catalysed by L-serine dehydratase: AOZ07_13500; threonine dehydratase: AOZ07_04165.
* 2-Oxoglutarate <=> L-Glutamate. L-Alanine + 2-Oxoglutarate <=> Pyruvate + L-Glutamate (R00258, EC 2.6.1.2). Catalysed by alanine-synthesizing transaminase: AOZ07_11600.
* (S)-1-Pyrroline-5-carboxylate => L-Proline. L-Proline + NAD+ <=> (S)-1-Pyrroline-5-carboxylate + NADH + H+ (R01248, EC 1.5.1.2). Catalysed by pyrroline-5-carboxylate reductase: AOZ07_12810.
* O-Phospho-L-serine => L-Cysteine. O-Phospho-L-serine + Hydrogen sulfide <=> L-Cysteine + Orthophosphate (R07274, EC 2.5.1.47). Catalysed by cysteine synthase: AOZ07_08085.
* L-Histidinol => L-Histidine. L-Histidinol + 2 NAD+ + H2O <=> L-Histidine + 2 NADH + 2 H+ (R01158, EC 1.1.1.23). Catalysed by histidinol dehydrogenase: AOZ07_10600.
* L-Leucine <=> 4-Methyl-2-oxopentanoate. L-Leucine + 2-Oxoglutarate <=> 4-Methyl-2-oxopentanoate + L-Glutamate (R01090, EC 2.6.1.42). Catalysed by branched-chain amino acid aminotransferase: AOZ07_07390.

Modules complete in this genome
* Valine/isoleucine biosynthesis, pyruvate => valine / 2-oxobutanoate => isoleucine (M00019)
* Serine biosynthesis, glycerate-3P => serine (M00020)
* Cysteine biosynthesis, serine => cysteine (M00021)
* Shikimate pathway, phosphoenolpyruvate + erythrose-4P => chorismate (M00022)
* Histidine biosynthesis, PRPP => histidine (M00026)
* Ornithine biosynthesis, glutamate => ornithine (M00028)
* Formaldehyde assimilation, ribulose monophosphate pathway (M00345)
* Citrate cycle, first carbon oxidation, oxaloacetate => 2-oxoglutarate (M00010)
* Glycolysis, core module involving three-carbon compounds (M00002)
* PRPP biosynthesis, ribose-5P => PRPP (M00005)
* Pentose phosphate pathway, non-oxidative phase, fructose-6P => ribose-5P (M00007)
* Proline biosynthesis, glutamate => proline (M00015)
* Lysine biosynthesis, succinyl-DAP pathway, aspartate => lysine (M00016)
* Threonine biosynthesis, aspartate => homoserine => threonine (M00018)
* Isoleucine biosynthesis, threonine => 2-oxobutanoate => isoleucine (M00570)
* Leucine biosynthesis, 2-oxoisovalerate => 2-oxoisocaproate (M00432)
* Arginine biosynthesis, ornithine => arginine (M00844)
